A KEGG organism pathway
Organism: Kaistella flava (ex Peng et al. 2021) (Prokaryotes > Bacteria > Bacteroidota > Kaistella)
Projected from a reference pathway through KEGG orthologs, so not all of it need apply to this organism.
Only part of this genome's gene assignments is listed here.

Reaction sequence 1
1. beta-D-Glucose 6-phosphate => D-Glucono-1,5-lactone 6-phosphate. beta-D-Glucose 6-phosphate + NADP+ <=> D-Glucono-1,5-lactone 6-phosphate + NADPH + H+ (R02736, EC 1.1.1.363, 1.1.1.49). Catalysed by glucose-6-phosphate 1-dehydrogenase: zwf (Q73A0000_16460). Alternatively: beta-D-Glucose 6-phosphate + NAD+ <=> D-Glucono-1,5-lactone 6-phosphate + NADH + H+ (R10907, EC 1.1.1.363). Catalysed by glucose-6-phosphate 1-dehydrogenase: zwf.
2. D-Glucono-1,5-lactone 6-phosphate => 6-Phospho-D-gluconate. D-Glucono-1,5-lactone 6-phosphate + H2O <=> 6-Phospho-D-gluconate (R02035, EC 3.1.1.31). Catalysed by 6-phosphogluconolactonase: pgl (Q73A0000_16465).
3. 6-Phospho-D-gluconate => D-Ribulose 5-phosphate. 6-Phospho-D-gluconate + NADP+ <=> D-Ribulose 5-phosphate + CO2 + NADPH + H+ (R01528, EC 1.1.1.44). Catalysed by 6-phosphogluconate dehydrogenase: gndA (Q73A0000_16455). Alternatively: 6-Phospho-D-gluconate + NAD+ <=> D-Ribulose 5-phosphate + CO2 + NADH + H+ (R10221, EC 1.1.1.343). Catalysed by 6-phosphogluconate dehydrogenase: gndA.
4. D-Ribulose 5-phosphate <=> D-Xylulose 5-phosphate (R01529, EC 5.1.3.1). Catalysed by ribulose-phosphate 3-epimerase: Q73A0000_03025.
5. From the product of step 3: D-Ribulose 5-phosphate <=> D-Ribose 5-phosphate. D-Ribose 5-phosphate <=> D-Ribulose 5-phosphate (R01056, EC 5.3.1.6). Catalysed by ribose 5-phosphate isomerase B: rpiB (Q73A0000_12425), Q73A0000_16440.
6. D-Ribose 5-phosphate + D-Xylulose 5-phosphate <=> Sedoheptulose 7-phosphate + D-Glyceraldehyde 3-phosphate. Sedoheptulose 7-phosphate + D-Glyceraldehyde 3-phosphate <=> D-Ribose 5-phosphate + D-Xylulose 5-phosphate (R01641, EC 2.2.1.1). Catalysed by transketolase: Q73A0000_08360, Q73A0000_08365, tkt (Q73A0000_16435).
7. Sedoheptulose 7-phosphate + D-Glyceraldehyde 3-phosphate <=> D-Erythrose 4-phosphate + D-Fructose 6-phosphate (R08575, EC 2.2.1.2). Catalysed by transaldolase: fsa (Q73A0000_01440), tal (Q73A0000_16445).
8. D-Erythrose 4-phosphate + D-Xylulose 5-phosphate <=> D-Fructose 6-phosphate + D-Glyceraldehyde 3-phosphate. D-Fructose 6-phosphate + D-Glyceraldehyde 3-phosphate <=> D-Erythrose 4-phosphate + D-Xylulose 5-phosphate (R01067, EC 2.2.1.1). Catalysed by transketolase: Q73A0000_08360, Q73A0000_08365, tkt.
9. D-Fructose 6-phosphate <=> alpha-D-Glucose 6-phosphate. alpha-D-Glucose 6-phosphate <=> D-Fructose 6-phosphate (R13199, EC 5.3.1.9). Catalysed by glucose-6-phosphate isomerase: Q73A0000_13350, Q73A0000_16470.
10. alpha-D-Glucose 6-phosphate <=> beta-D-Glucose 6-phosphate (R02739, EC 5.3.1.9). Catalysed by glucose-6-phosphate isomerase: Q73A0000_13350, Q73A0000_16470.

Reaction sequence 2
1. alpha-D-Glucose => alpha-D-Glucose 6-phosphate. ATP + alpha-D-Glucose <=> ADP + alpha-D-Glucose 6-phosphate (R01786, EC 2.7.1.2). Catalysed by glucokinase: Q73A0000_02505, glk (Q73A0000_16530); glucokinase: Q73A0000_12810.
2. alpha-D-Glucose 6-phosphate <=> D-Fructose 6-phosphate. Reaction R13199 (Q73A0000_13350, Q73A0000_16470), as in step 9 of reaction sequence 1.
3. D-Fructose 6-phosphate => D-Fructose 1,6-bisphosphate. ATP + D-Fructose 6-phosphate <=> ADP + D-Fructose 1,6-bisphosphate (R00756, EC 2.7.1.11). Catalysed by 6-phosphofructokinase 1: pfkA (Q73A0000_00425).
4. D-Fructose 1,6-bisphosphate <=> Glycerone phosphate + D-Glyceraldehyde 3-phosphate (R01068, EC 4.1.2.13). Catalysed by fructose-bisphosphate aldolase, class I: Q73A0000_16375; fructose-bisphosphate aldolase, class II: fbaA (Q73A0000_12910).
5. Glycerone phosphate <=> D-Glyceraldehyde 3-phosphate. D-Glyceraldehyde 3-phosphate <=> Glycerone phosphate (R01015, EC 5.3.1.1). Catalysed by triosephosphate isomerase (TIM): Q73A0000_02595.
6. D-Glyceraldehyde 3-phosphate <=> 3-Phospho-D-glyceroyl phosphate. D-Glyceraldehyde 3-phosphate + Orthophosphate + NAD+ <=> 3-Phospho-D-glyceroyl phosphate + NADH + H+ (R01061, EC 1.2.1.12). Catalysed by glyceraldehyde 3-phosphate dehydrogenase (phosphorylating): gap (Q73A0000_00420).
7. 3-Phospho-D-glyceroyl phosphate <=> 3-Phospho-D-glycerate. ATP + 3-Phospho-D-glycerate <=> ADP + 3-Phospho-D-glyceroyl phosphate (R01512, EC 2.7.2.3). Catalysed by phosphoglycerate kinase: Q73A0000_12430.
8. 3-Phospho-D-glycerate <=> 2-Phospho-D-glycerate. 2-Phospho-D-glycerate <=> 3-Phospho-D-glycerate (R01518, EC 5.4.2.12). Catalysed by 2,3-bisphosphoglycerate-independent phosphoglycerate mutase: Q73A0000_03165.
9. 2-Phospho-D-glycerate <=> Phosphoenolpyruvate. 2-Phospho-D-glycerate <=> Phosphoenolpyruvate + H2O (R00658, EC 4.2.1.11). Catalysed by enolase 1/2/3: Q73A0000_14410.
10. Phosphoenolpyruvate => Pyruvate. ATP + Pyruvate <=> ADP + Phosphoenolpyruvate (R00200, EC 2.7.1.40). Catalysed by pyruvate kinase: pyk (Q73A0000_14055).

Reaction sequence 3
1. Acetyl-CoA + Oxaloacetate <=> Citrate. Citrate + CoA <=> Acetyl-CoA + H2O + Oxaloacetate (R00351, EC 2.3.3.1). Catalysed by citrate synthase: Q73A0000_14415.
2. Citrate => Isocitrate. Citrate <=> cis-Aconitate + H2O (R01325, EC 4.2.1.3). Catalysed by aconitate hydratase: acnA (Q73A0000_04080), Q73A0000_13520. Then: Isocitrate <=> cis-Aconitate + H2O (R01900, EC 4.2.1.3). Catalysed by aconitate hydratase: acnA, Q73A0000_13520. Alternatively: Citrate <=> Isocitrate (R01324, EC 4.2.1.3). Catalysed by aconitate hydratase: acnA, Q73A0000_13520.
3. Isocitrate => 2-Oxoglutarate. Isocitrate + NADP+ <=> Oxalosuccinate + NADPH + H+ (R01899, EC 1.1.1.42). Catalysed by isocitrate dehydrogenase: Q73A0000_04460. Then: Oxalosuccinate <=> 2-Oxoglutarate + CO2 (R00268, EC 1.1.1.42). Catalysed by isocitrate dehydrogenase: Q73A0000_04460. Alternatively: Isocitrate + NADP+ <=> 2-Oxoglutarate + CO2 + NADPH + H+ (R00267, EC 1.1.1.42). Catalysed by isocitrate dehydrogenase: Q73A0000_04460.
4. 2-Oxoglutarate + Enzyme N6-(lipoyl)lysine => [Dihydrolipoyllysine-residue succinyltransferase] S-succinyldihydrolipoyllysine. 2-Oxoglutarate + Thiamin diphosphate <=> 3-Carboxy-1-hydroxypropyl-ThPP + CO2 (R00621, EC 1.2.4.2). Catalysed by 2-oxoglutarate dehydrogenase E1 component: Q73A0000_06545. Then: 3-Carboxy-1-hydroxypropyl-ThPP + Enzyme N6-(lipoyl)lysine <=> [Dihydrolipoyllysine-residue succinyltransferase] S-succinyldihydrolipoyllysine + Thiamin diphosphate (R03316, EC 1.2.4.2). Catalysed by 2-oxoglutarate dehydrogenase E1 component: Q73A0000_06545. Alternatively: 2-Oxoglutarate + Enzyme N6-(lipoyl)lysine <=> [Dihydrolipoyllysine-residue succinyltransferase] S-succinyldihydrolipoyllysine + CO2 (R01700, EC 1.2.4.2). Catalysed by 2-oxoglutarate dehydrogenase E1 component: Q73A0000_06545.
5. [Dihydrolipoyllysine-residue succinyltransferase] S-succinyldihydrolipoyllysine => Succinyl-CoA + Enzyme N6-(dihydrolipoyl)lysine. Succinyl-CoA + Enzyme N6-(dihydrolipoyl)lysine <=> CoA + [Dihydrolipoyllysine-residue succinyltransferase] S-succinyldihydrolipoyllysine (R02570, EC 2.3.1.61). Catalysed by 2-oxoglutarate dehydrogenase E2 component (dihydrolipoamide succinyltransferase): Q73A0000_02440, odhB (Q73A0000_06535).
6. Enzyme N6-(dihydrolipoyl)lysine => Enzyme N6-(lipoyl)lysine. Enzyme N6-(dihydrolipoyl)lysine + NAD+ <=> Enzyme N6-(lipoyl)lysine + NADH + H+ (R07618, EC 1.8.1.4). Catalysed by dihydrolipoyl dehydrogenase: lpdA (Q73A0000_01710), lpdA (Q73A0000_04135).
7. Succinyl-CoA <=> Succinate. ATP + Succinate + CoA <=> ADP + Orthophosphate + Succinyl-CoA (R00405, EC 6.2.1.5). Catalysed by succinyl-CoA synthetase alpha subunit: sucD (Q73A0000_09255); succinyl-CoA synthetase beta subunit: sucC (Q73A0000_14180).
8. Succinate <=> Fumarate. Quinone + Succinate <=> Hydroquinone + Fumarate (R02164, EC 1.3.5.1). Catalysed by succinate dehydrogenase flavoprotein subunit: Q73A0000_14500; succinate dehydrogenase iron-sulfur subunit: Q73A0000_14505; succinate dehydrogenase cytochrome b subunit: Q73A0000_14495.
9. Fumarate <=> (S)-Malate. (S)-Malate <=> Fumarate + H2O (R01082, EC 4.2.1.2). Catalysed by fumarate hydratase, class I: Q73A0000_12995; fumarate hydratase, class II: fumC (Q73A0000_13005).
10. (S)-Malate => Oxaloacetate. (S)-Malate + NAD+ <=> Oxaloacetate + NADH + H+ (R00342, EC 1.1.1.37). Catalysed by malate dehydrogenase: Q73A0000_15450. Alternatively: (S)-Malate + Quinone <=> Oxaloacetate + Hydroquinone (R00361, EC 1.1.5.4). Catalysed by malate dehydrogenase (quinone): mqo (Q73A0000_01240).

Reaction sequence 4
1. Acetyl-CoA + Oxaloacetate <=> Citrate. Reaction R00351 (Q73A0000_14415), as in step 1 of reaction sequence 3.
2. Citrate => cis-Aconitate. Reaction R01325 (acnA, Q73A0000_13520), as in step 2 of reaction sequence 3.
3. cis-Aconitate => Isocitrate. Reaction R01900 (acnA, Q73A0000_13520), as in step 2 of reaction sequence 3.
4. Isocitrate => Glyoxylate. Isocitrate <=> Succinate + Glyoxylate (R00479, EC 4.1.3.1). Catalysed by isocitrate/methylisocitrate lyase: aceA (Q73A0000_00370).
5. Acetyl-CoA + Glyoxylate <=> (S)-Malate. (S)-Malate + CoA <=> Acetyl-CoA + H2O + Glyoxylate (R00472, EC 2.3.3.9). Catalysed by malate synthase: aceB (Q73A0000_00365).
6. (S)-Malate <=> Oxaloacetate. Reaction R00342 (Q73A0000_15450), as in step 10 of reaction sequence 3.

Reaction sequence 5
1. Glycine + Lipoylprotein <=> [Protein]-S8-aminomethyldihydrolipoyllysine + CO2 (R03425, EC 1.4.4.2). Catalysed by glycine cleavage system P protein (glycine dehydrogenase): gcvP (Q73A0000_07565).
2. [Protein]-S8-aminomethyldihydrolipoyllysine + Tetrahydrofolate <=> Dihydrolipoylprotein + 5,10-Methylenetetrahydrofolate + Ammonia (R04125, EC 2.1.2.10). Catalysed by glycine cleavage system T protein (aminomethyltransferase): gcvT (Q73A0000_16625).
3. Dihydrolipoylprotein => Lipoylprotein. Dihydrolipoylprotein + NAD+ <=> Lipoylprotein + NADH + H+ (R03815, EC 1.8.1.4). Catalysed by dihydrolipoyl dehydrogenase: lpdA.
4. From the substrate of step 2: Glycine + Tetrahydrofolate => Ammonia + 5,10-Methylenetetrahydrofolate. Glycine + Tetrahydrofolate + NAD+ <=> 5,10-Methylenetetrahydrofolate + Ammonia + CO2 + NADH + H+ (R01221, EC 1.4.1.27). Catalysed by glycine cleavage system P protein (glycine dehydrogenase): gcvP; dihydrolipoyl dehydrogenase: lpdA; glycine cleavage system T protein (aminomethyltransferase): gcvT; glycine cleavage system H protein: gcvH (Q73A0000_15560).

Reaction sequence 6
1. L-Serine => O-Acetyl-L-serine. L-Serine + Acetyl-CoA <=> O-Acetyl-L-serine + CoA (R00586, EC 2.3.1.30). Catalysed by serine O-acetyltransferase: Q73A0000_11280, Q73A0000_15445.
2. O-Acetyl-L-serine + Hydrogen sulfide => L-Cysteine. O-Acetyl-L-serine + Hydrogen sulfide <=> L-Cysteine + Acetate (R00897, EC 2.5.1.47). Catalysed by cysteine synthase: cysK (Q73A0000_15440).

Reaction sequence 7
1. (S)-Malate <=> Pyruvate + CO2. (S)-Malate + NADP+ <=> Pyruvate + CO2 + NADPH + H+ (R00216, EC 1.1.1.40). Catalysed by malate dehydrogenase (oxaloacetate-decarboxylating)(NADP+): Q73A0000_10260.
2. Pyruvate => Phosphoenolpyruvate. ATP + Pyruvate + Orthophosphate <=> AMP + Phosphoenolpyruvate + Diphosphate (R00206, EC 2.7.9.1). Catalysed by pyruvate, orthophosphate dikinase: Q73A0000_02980.

Reaction sequence 8 (genes listed for only part of it)
1. CO2 + D-Ribulose 1,5-bisphosphate => 3-Phospho-D-glycerate. Reaction R00024.
2. 3-Phospho-D-glycerate <=> 3-Phospho-D-glyceroyl phosphate. Reaction R01512 (Q73A0000_12430), as in step 7 of reaction sequence 2.
3. 3-Phospho-D-glyceroyl phosphate <=> D-Glyceraldehyde 3-phosphate. Reaction R01061 (gap), as in step 6 of reaction sequence 2.
4. D-Glyceraldehyde 3-phosphate <=> Glycerone phosphate. Reaction R01015 (Q73A0000_02595), as in step 5 of reaction sequence 2.
5. D-Glyceraldehyde 3-phosphate + Glycerone phosphate <=> D-Fructose 1,6-bisphosphate. Reaction R01068 (Q73A0000_16375, fbaA), as in step 4 of reaction sequence 2.
6. D-Fructose 1,6-bisphosphate => D-Fructose 6-phosphate. D-Fructose 1,6-bisphosphate + H2O <=> D-Fructose 6-phosphate + Orthophosphate (R00762, EC 3.1.3.11). Catalysed by fructose-1,6-bisphosphatase I: Q73A0000_15785.
7. D-Fructose 6-phosphate + D-Glyceraldehyde 3-phosphate <=> D-Erythrose 4-phosphate + D-Xylulose 5-phosphate. Reaction R01067 (Q73A0000_08360, Q73A0000_08365, tkt), as in step 8 of reaction sequence 1.
8. D-Erythrose 4-phosphate + Glycerone phosphate => Sedoheptulose 1,7-bisphosphate. Sedoheptulose 1,7-bisphosphate <=> Glycerone phosphate + D-Erythrose 4-phosphate (R01829, EC 4.1.2.13). Catalysed by fructose-bisphosphate aldolase, class I: Q73A0000_16375; fructose-bisphosphate aldolase, class II: fbaA.
9. From the product of step 7: D-Erythrose 4-phosphate + D-Fructose 6-phosphate <=> Sedoheptulose 7-phosphate + D-Glyceraldehyde 3-phosphate. Reaction R08575 (fsa, tal), as in step 7 of reaction sequence 1.
10. From the product of step 8: Sedoheptulose 1,7-bisphosphate => Sedoheptulose 7-phosphate. Reaction R01845.
11. Sedoheptulose 7-phosphate + D-Glyceraldehyde 3-phosphate <=> D-Ribose 5-phosphate + D-Xylulose 5-phosphate. Reaction R01641 (Q73A0000_08360, Q73A0000_08365, tkt), as in step 6 of reaction sequence 1.
12. D-Ribose 5-phosphate <=> D-Ribulose 5-phosphate. Reaction R01056 (rpiB, Q73A0000_16440), as in step 5 of reaction sequence 1.
13. From the product of step 11: D-Xylulose 5-phosphate <=> D-Ribulose 5-phosphate. Reaction R01529 (Q73A0000_03025), as in step 4 of reaction sequence 1.
14. D-Ribulose 5-phosphate => D-Ribulose 1,5-bisphosphate. Reaction R01523.

Reaction sequence 9 (genes listed for only part of it)
1. D-Gluconic acid => 2-Dehydro-3-deoxy-D-gluconate. Reaction R01538.
2. 2-Dehydro-3-deoxy-D-gluconate => 2-Dehydro-3-deoxy-6-phospho-D-gluconate. ATP + 2-Dehydro-3-deoxy-D-gluconate <=> ADP + 2-Dehydro-3-deoxy-6-phospho-D-gluconate (R01541, EC 2.7.1.45). Catalysed by 2-dehydro-3-deoxygluconokinase: Q73A0000_08535, Q73A0000_08700.
3. 2-Dehydro-3-deoxy-6-phospho-D-gluconate <=> D-Glyceraldehyde 3-phosphate + Pyruvate (R05605, EC 4.1.2.14). Catalysed by 2-dehydro-3-deoxyphosphogluconate aldolase / (4S)-4-hydroxy-2-oxoglutarate aldolase: Q73A0000_08545, Q73A0000_08690.
4. D-Glyceraldehyde 3-phosphate <=> 3-Phospho-D-glyceroyl phosphate. Reaction R01061 (gap), as in step 6 of reaction sequence 2.
5. 3-Phospho-D-glyceroyl phosphate <=> 3-Phospho-D-glycerate. Reaction R01512 (Q73A0000_12430), as in step 7 of reaction sequence 2.

Reaction sequence 10 (genes listed for only part of it)
1. 3-Phospho-D-glycerate => 3-Phosphonooxypyruvate. 3-Phospho-D-glycerate + NAD+ <=> 3-Phosphonooxypyruvate + NADH + H+ (R01513, EC 1.1.1.95). Catalysed by D-3-phosphoglycerate dehydrogenase / 2-oxoglutarate reductase: Q73A0000_01765, Q73A0000_13490, Q73A0000_16640.
2. 3-Phosphonooxypyruvate => O-Phospho-L-serine. O-Phospho-L-serine + 2-Oxoglutarate <=> 3-Phosphonooxypyruvate + L-Glutamate (R04173, EC 2.6.1.52). Catalysed by phosphoserine aminotransferase: serC (Q73A0000_01770).
3. O-Phospho-L-serine => L-Serine. Reaction R00582.

Reaction sequence 11 (genes listed for only part of it)
1. Phosphoenolpyruvate => Oxaloacetate. Orthophosphate + Oxaloacetate <=> H2O + Phosphoenolpyruvate + CO2 (R00345, EC 4.1.1.31). Catalysed by phosphoenolpyruvate carboxylase: Q73A0000_07920.
2. Oxaloacetate <=> L-Aspartate. Reaction R00355.
3. L-Aspartate <=> Oxaloacetate. Reaction R00355.
4. Oxaloacetate => Phosphoenolpyruvate. ATP + Oxaloacetate <=> ADP + Phosphoenolpyruvate + CO2 (R00341, EC 4.1.1.49). Catalysed by phosphoenolpyruvate carboxykinase (ATP): pckA (Q73A0000_11090).

Reaction sequence 12 (genes listed for only part of it)
1. Propanoyl-CoA => (S)-Methylmalonyl-CoA. Reaction R01859.
2. (S)-Methylmalonyl-CoA => (R)-Methylmalonyl-CoA. (R)-Methylmalonyl-CoA <=> (S)-Methylmalonyl-CoA (R02765, EC 5.1.99.1). Catalysed by methylmalonyl-CoA/ethylmalonyl-CoA epimerase: mce (Q73A0000_01025).
3. (R)-Methylmalonyl-CoA <=> Succinyl-CoA (R00833, EC 5.4.99.2). Catalysed by methylmalonyl-CoA mutase: Q73A0000_04560, scpA (Q73A0000_12980).

Further reactions
- Acetyl-CoA => Malonyl-CoA. ATP + Acetyl-CoA + HCO3- <=> ADP + Orthophosphate + Malonyl-CoA (R00742, EC 6.4.1.2). Catalysed by acetyl-CoA carboxylase, biotin carboxylase subunit: accC (Q73A0000_15020); acetyl-CoA carboxylase carboxyl transferase subunit alpha: Q73A0000_15070; acetyl-CoA carboxylase carboxyl transferase subunit beta: accD (Q73A0000_12915); acetyl-CoA carboxylase biotin carboxyl carrier protein: accB (Q73A0000_15015).
- Crotonoyl-CoA <=> (S)-3-Hydroxybutanoyl-CoA. (S)-3-Hydroxybutanoyl-CoA <=> Crotonoyl-CoA + H2O (R03026, EC 4.2.1.150). Catalysed by short-chain-enoyl-CoA hydratase: Q73A0000_13555.
- (S)-3-Hydroxybutanoyl-CoA <=> Acetoacetyl-CoA. (S)-3-Hydroxybutanoyl-CoA + NAD+ <=> Acetoacetyl-CoA + NADH + H+ (R01975, EC 1.1.1.35). Catalysed by 3-hydroxyacyl-CoA dehydrogenase: Q73A0000_04605.
- Acetoacetyl-CoA <=> Acetyl-CoA. 2 Acetyl-CoA <=> CoA + Acetoacetyl-CoA (R00238, EC 2.3.1.9). Catalysed by acetyl-CoA C-acetyltransferase: Q73A0000_04500.
- (2S)-Ethylmalonyl-CoA <=> (2R)-Ethylmalonyl-CoA (R09979, EC 5.1.99.1). Catalysed by methylmalonyl-CoA/ethylmalonyl-CoA epimerase: mce.
- Hydrogen peroxide => Oxygen. 2 Hydrogen peroxide <=> Oxygen + 2 H2O (R00009, EC 1.11.1.6). Catalysed by catalase: Q73A0000_08320, Q73A0000_13560, Q73A0000_15510.
- Glycine => L-Serine. 5,10-Methylenetetrahydrofolate + Glycine + H2O <=> Tetrahydrofolate + L-Serine (R00945, EC 2.1.2.1). Catalysed by glycine hydroxymethyltransferase: Q73A0000_09790.
- Coenzyme M 7-mercaptoheptanoylthreonine-phosphate heterodisulfide => Coenzyme B + Coenzyme M. Coenzyme M 7-mercaptoheptanoylthreonine-phosphate heterodisulfide + Dihydromethanophenazine <=> Coenzyme B + Coenzyme M + Methanophenazine (R04540, EC 1.8.98.1). Catalysed by heterodisulfide reductase subunit D: Q73A0000_13390.
- Acetate <=> Acetyl phosphate. ATP + Acetate <=> ADP + Acetyl phosphate (R00315, EC 2.7.2.1). Catalysed by acetate kinase: Q73A0000_16355.
- Acetate => Acetyl-CoA. ATP + Acetate + CoA <=> AMP + Diphosphate + Acetyl-CoA (R00235, EC 6.2.1.1). Catalysed by acetyl-CoA synthetase: acs (Q73A0000_01490).
- Formate + Tetrahydrofolate => 10-Formyltetrahydrofolate. Tetrahydrofolate + Formate + ATP <=> ADP + Orthophosphate + 10-Formyltetrahydrofolate (R00943, EC 6.3.4.3). Catalysed by formate--tetrahydrofolate ligase: Q73A0000_08135.
- 10-Formyltetrahydrofolate => 5,10-Methenyltetrahydrofolate. 5,10-Methenyltetrahydrofolate + H2O <=> 10-Formyltetrahydrofolate + H+ (R01655, EC 3.5.4.9). Catalysed by methylenetetrahydrofolate dehydrogenase (NADP+) / methenyltetrahydrofolate cyclohydrolase: Q73A0000_13345.
- 5,10-Methenyltetrahydrofolate => 5,10-Methylenetetrahydrofolate. 5,10-Methylenetetrahydrofolate + NADP+ <=> 5,10-Methenyltetrahydrofolate + NADPH (R01220, EC 1.5.1.5). Catalysed by methylenetetrahydrofolate dehydrogenase (NADP+) / methenyltetrahydrofolate cyclohydrolase: Q73A0000_13345.
- 5,10-Methylenetetrahydrofolate => 5-Methyltetrahydrofolate. 5-Methyltetrahydrofolate + NAD+ <=> 5,10-Methylenetetrahydrofolate + NADH + H+ (R07168, EC 1.5.1.54). Catalysed by methylenetetrahydrofolate reductase (NADH): metF (Q73A0000_10325).
- D-Ribose 5-phosphate <=> 5-Phospho-alpha-D-ribose 1-diphosphate. ATP + D-Ribose 5-phosphate <=> AMP + 5-Phospho-alpha-D-ribose 1-diphosphate (R01049, EC 2.7.6.1). Catalysed by ribose-phosphate pyrophosphokinase: Q73A0000_12235.
- (Z)-But-2-ene-1,2,3-tricarboxylate <=> (2S,3R)-3-Hydroxybutane-1,2,3-tricarboxylate. (2S,3R)-3-Hydroxybutane-1,2,3-tricarboxylate <=> (Z)-But-2-ene-1,2,3-tricarboxylate + H2O (R04425, EC 4.2.1.99). Catalysed by aconitate hydratase A / 2-methylisocitrate dehydratase: acnA, Q73A0000_13520.
- Pyruvate => Acetyl-CoA. Pyruvate + CoA + NAD+ <=> Acetyl-CoA + CO2 + NADH + H+ (R00209, EC 1.2.1.104). Catalysed by pyruvate dehydrogenase E1 component subunit alpha: pdhA (Q73A0000_02930); pyruvate dehydrogenase E1 component subunit beta: Q73A0000_00505; dihydrolipoyl dehydrogenase: lpdA; pyruvate dehydrogenase E2 component (dihydrolipoyllysine-residue acetyltransferase): Q73A0000_02935.
- (S)-3-Hydroxybutanoyl-CoA <=> Acetoacetyl-CoA. (S)-3-Hydroxybutanoyl-CoA + NADP+ <=> Acetoacetyl-CoA + NADPH + H+ (R01976, EC 1.1.1.157). Catalysed by 3-hydroxybutyryl-CoA dehydrogenase: Q73A0000_04830, Q73A0000_14720.
- 2-Oxoglutarate => Succinyl-CoA. 2-Oxoglutarate + CoA + NAD+ <=> Succinyl-CoA + CO2 + NADH + H+ (R08549, EC 1.2.1.105). Catalysed by 2-oxoglutarate dehydrogenase E1 component: Q73A0000_06545; dihydrolipoyl dehydrogenase: lpdA; 2-oxoglutarate dehydrogenase E2 component (dihydrolipoamide succinyltransferase): Q73A0000_02440, odhB.
- alpha-D-Glucose 6-phosphate <=> beta-D-Fructose 6-phosphate (R02740, EC 5.3.1.9). Catalysed by glucose-6-phosphate isomerase: Q73A0000_13350, Q73A0000_16470.
- L-Serine => Ammonia + Pyruvate. L-Serine <=> Pyruvate + Ammonia (R00220, EC 4.3.1.17). Catalysed by L-serine dehydratase: Q73A0000_02540.
- Links beta-D-Glucose and D-Glucono-1,5-lactone. beta-D-Glucose + NAD+ <=> D-Glucono-1,5-lactone + NADH + H+ (R01520, EC 1.1.1.47). Catalysed by glucose 1-dehydrogenase: Q73A0000_01260.
- Links beta-D-Glucose and D-Glucono-1,5-lactone. beta-D-Glucose + NADP+ <=> D-Glucono-1,5-lactone + NADPH + H+ (R01521, EC 1.1.1.47). Catalysed by glucose 1-dehydrogenase: Q73A0000_01260.

The pathway described above: Carbon metabolism - Kaistella flava (ex Peng et al. 2021)
KEGG pathway kfa01200
Class: Pathway map

Carbon metabolism is the most basic aspect of life. This map presents an overall view of central carbon metabolism, where the number of carbons is shown for each compound denoted by a circle, excluding a cofactor (CoA, CoM, THF, or THMPT) that is replaced by an asterisk. The map contains carbon utilization pathways of glycolysis (map00010), pentose phosphate pathway (map00030), and citrate cycle (map00020), and six known carbon fixation pathways (map00710 and map00720) as well as some pathways of methane metabolism (map00680). The six carbon fixation pathways are: (1) reductive pentose phosphate cycle (Calvin cycle) in plants and cyanobacteria that perform oxygenic photosynthesis, (2) reductive citrate cycle in photosynthetic green sulfur bacteria and some chemolithoautotrophs, (3) 3-hydroxypropionate bi-cycle in photosynthetic green nonsulfur bacteria, two variants of 4-hydroxybutyrate pathways in Crenarchaeota called (4) hydroxypropionate-hydroxybutyrate cycle and (5) dicarboxylate-hydroxybutyrate cycle, and (6) reductive acetyl-CoA pathway in methanogenic bacteria.

Modules complete in this genome
- Cysteine biosynthesis, serine => cysteine (M00021)
- Citrate cycle, first carbon oxidation, oxaloacetate => 2-oxoglutarate (M00010)
- Citrate cycle, second carbon oxidation, 2-oxoglutarate => oxaloacetate (M00011)
- Glyoxylate cycle (M00012)
- Glycolysis, core module involving three-carbon compounds (M00002)
- Pentose phosphate pathway (Pentose phosphate cycle) (M00004)
- PRPP biosynthesis, ribose-5P => PRPP (M00005)
- Pentose phosphate pathway, oxidative phase, glucose-6P => ribulose-5P (M00006)
- Glycolysis (Embden-Meyerhof pathway), glucose => pyruvate (M00001)
- Pentose phosphate pathway, non-oxidative phase, fructose-6P => ribose-5P (M00007)
- Citrate cycle (TCA cycle, Krebs cycle) (M00009)
- Glycine cleavage system (M00621)
- CAM (Crassulacean acid metabolism), dark (M00168)
- Pyruvate oxidation, pyruvate => acetyl-CoA (M00307)
- CAM (Crassulacean acid metabolism), light (M00169)
